Pathway: Aminobenzoate degradation - Bacillus anthracis Sterne
KEGG pathway bat00627
Organism: Bacillus anthracis Sterne (Prokaryotes > Bacteria > Bacilli > Bacillus)
Genes are placed on KEGG's reference pathway by orthology. The organism may not use every step.
Class: Metabolism > Xenobiotics biodegradation and metabolism

[Reactions]
  Parathion => Paraoxon. Parathion + [Reduced NADPH---hemoprotein reductase] + Oxygen <=> Paraoxon + [Oxidized NADPH---hemoprotein reductase] + Sulfur + H2O (R05259, EC 1.14.14.1). Catalysed by cytochrome P450 / NADPH-cytochrome P450 reductase: BAS2993.
  Benzamide => Benzoate. Benzamide + H2O <=> Benzoate + Ammonia (R05590, EC 3.5.1.4). Catalysed by amidase: BAS2418, BAS1782, BAS1925.
  3-Hydroxy-5-oxohexanoate => 3-Hydroxy-5-oxohexanoyl-CoA. 3-Hydroxy-5-oxohexanoate + Acetyl-CoA <=> 3-Hydroxy-5-oxohexanoyl-CoA + Acetate (R07832, EC 2.8.3.8). Catalysed by acetate CoA/acetoacetate CoA-transferase alpha subunit: BAS2140.
